One subsystem of Model Exported from COBRA Toolbox (emilpaulitz/PCM), a genome-scale metabolic model of Arabidopsis thaliana: 45 reactions and 46 genes.

- adenylo-succinate → Adenosine 5-monophosphate + Fumarate in the chloroplast. N6-(1,2-dicarboxyethyl)AMP AMP-lyase (fumarate-forming) (EC 4.3.2.2), encoded by LOC116251018. Rhea 16853, 16854; KEGG R01083; MetaNetX MNXR190613.
- Adenosine 5-triphosphate + Adenosine 5-monophosphate ⇌ 2 Adenosine 5-diphosphate in the chloroplast. ATP:AMP phosphotransferase (EC 2.7.4.3), encoded by LOC116250017. Rhea 12973, 12974; KEGG R00127; MetaNetX MNXR95450.
- Adenosine 5-triphosphate + H+, proton + IDP ⇌ Adenosine 5-diphosphate + ITP in the chloroplast. ATP:IDP phosphotransferase (EC 2.7.4.6), encoded by LOC116264361 or lcl_NC_045148.1_prot_XP_031500365.1_1560 or lcl_NC_045148.1_prot_XP_031500366.1_1561. Rhea 30347, 30348; KEGG R00722; MetaNetX MNXR189751.
- Adenosine 5-triphosphate + Uridine 5-phosphate ⇌ Adenosine 5-diphosphate + Uridine diphosphate in the chloroplast. ATP:UMP phosphotransferase (EC 2.7.4.14, 2.7.4.22), encoded by AT3G18680 [At3g18680]. Rhea 24400, 24401; KEGG R00158; MetaNetX MNXR188974.
- Adenosine 5-triphosphate + H+, proton + dTDP ⇌ Adenosine 5-diphosphate + dTTP in the chloroplast. ATP:dTDP phosphotransferase (EC 2.7.4.6), encoded by NDPK3 [At4g11010] or NDPK2 [At5g63310] or AT4G23900 [At4g23900]. Rhea 27682, 27683; KEGG R02093; MetaNetX MNXR101937.
- Adenosine 5-triphosphate + H+, proton + dCDP ⇌ Adenosine 5-diphosphate + dCTP in the chloroplast. ATP:dCDP phosphotransferase (EC 2.7.4.6), encoded by NDPK3 [At4g11010] or NDPK2 [At5g63310] or AT4G23900 [At4g23900]. Rhea 27678, 27679; KEGG R02326; MetaNetX MNXR101939.
- Adenosine 5-triphosphate + dUDP ⇌ Adenosine 5-diphosphate + dUTP in the chloroplast. ATP:dUDP phosphotransferase (EC 2.7.4.6), encoded by NDPK3 [At4g11010] or NDPK2 [At5g63310] or AT4G23900 [At4g23900]. Rhea 28582, 28583; KEGG R02331; MetaNetX MNXR101938.
- Adenosine 5-triphosphate + GMP ⇌ Adenosine 5-diphosphate + Guanosine diphosphate + 2 H+, proton in the chloroplast. ATP:GMP phosphotransferase (EC 2.7.4.8), encoded by AT3G06200 [At3g06200]. Rhea 20780, 20781; KEGG R00332; MetaNetX MNXR188119. Imported from aragem model, gpr from Uniprot
- Adenosine 5-triphosphate + Cytidine 5-monophosphate ⇌ Adenosine 5-diphosphate + CDP in the chloroplast. ATP:CMP phosphotransferase (EC 2.7.4.14, 2.7.4.25), encoded by A0A699GDF5. Rhea 11600, 11601; KEGG R00512; MetaNetX MNXR190870. Imported from aragem model, gpr from Uniprot
- Adenosine 5-diphosphate + Thioredoxin → H2O, water + dADP + Thioredoxin disulfide in the chloroplast. 2'-deoxyadenosine 5'-diphosphate:oxidized-thioredoxin 2'-oxidoreductase (EC 1.17.4.1), no gene assigned. KEGG R02017; MetaNetX MNXR146315. Evidence and GPR from Uniprot or BRENDA
- H2O, water + Adenosine 5-triphosphate → Diphosphate, Pyrophosphate + Adenosine 5-monophosphate + H+, proton in the chloroplast. ATP pyrophosphohydrolase (EC 3.1.4.1, 3.6.1.8, 3.6.1.9), no gene assigned. Rhea 14245, 14246; KEGG R00087; MetaNetX MNXR145807.
- Diphosphate, Pyrophosphate + Adenosine 5-monophosphate ⇌ 5-Phosphoribosyl 1-pyrophosphate + Adenine in the chloroplast. AMP:diphosphate phospho-D-ribosyltransferase (EC 2.4.2.7), encoded by APT1 [At1g27450]. Rhea 16609, 16610; KEGG R00190; MetaNetX MNXR190607.
- Diphosphate, Pyrophosphate + Uridine 5-phosphate ⇌ Uracil + 5-Phosphoribosyl 1-pyrophosphate in the chloroplast. UMP:diphosphate phospho-alpha-D-ribosyltransferase (EC 2.4.2.9), encoded by UPP [At3g53900]. Rhea 13017, 13018; KEGG R00966; MetaNetX MNXR198519.
- H2O, water + Adenosine 5-monophosphate → Orthophosphate + Adenosine in the chloroplast. adenosine 5'-monophosphate phosphohydrolase (EC 3.1.3.5), encoded by GRMZM2G044819_T01.CDS or GRMZM2G044819_T02.CDS or GRMZM2G044819_T03.CDS. Rhea 29375, 29376; KEGG R00183; MetaNetX MNXR188533. Evidence and GPR from Uniprot or BRENDA
- Adenosine 5-triphosphate + Adenosine → Adenosine 5-diphosphate + Adenosine 5-monophosphate + H+, proton in the chloroplast. ATP:adenosine 5'-phosphotransferase (EC 2.7.1.20), encoded by GRMZM2G144245_T01.CDS or GRMZM2G051842_T01.CDS or GRMZM2G171400_T01.CDS or GRMZM2G473104_T01.CDS or GRMZM2G072091_T01.CDS or GRMZM2G121128_T01.CDS or GRMZM2G051842_T02.CDS. Rhea 20824, 20825; KEGG R00185; MetaNetX MNXR190585. Evidence and GPR from Uniprot or BRENDA
- H2O, water + Adenosine 5-monophosphate + H+, proton → Ammonia + Inosine 5-Monophosphate in the chloroplast. AMP aminohydrolase (EC 3.5.4.17, 3.5.4.6), encoded by Potri.006G102000 or Potri.016G119300 or Potri.010G034800. Rhea 14777, 14778; KEGG R00181; MetaNetX MNXR190279. Evidence and GPR from Uniprot or BRENDA
- H2O, water + NAD+ + H+, proton + Inosine 5-Monophosphate ⇌ NADH + Xanthosine 5'-phosphate in the chloroplast. IMP:NAD+ oxidoreductase (EC 1.1.1.205), encoded by GRMZM2G035042_T01.CDS. Rhea 11708, 11709; KEGG R01130; MetaNetX MNXR188253. Evidence and GPR from Uniprot or BRENDA
- H2O, water + Adenosine 5-triphosphate + Glutamine + Xanthosine 5'-phosphate → Diphosphate, Pyrophosphate + Adenosine 5-monophosphate + Glutamate + 2 H+, proton + GMP in the chloroplast. xanthosine-5'-phosphate:L-glutamine amido-ligase (AMP-forming) (EC 6.3.5.2), encoded by GRMZM2G029573_T02.CDS or GRMZM2G029573_T03.CDS or GRMZM2G029573_T04.CDS or GRMZM2G147450_T03.CDS or GRMZM2G147450_T01.CDS or GRMZM2G147450_T02.CDS or GRMZM2G029573_T01.CDS. Rhea 11680, 11681; KEGG R01231; MetaNetX MNXR188149. Evidence and GPR from Uniprot or BRENDA
- Adenosine 5-triphosphate + H+, proton + dGDP → Adenosine 5-diphosphate + dGTP in the chloroplast. ATP:dGDP phosphotransferase (EC 2.7.4.6), encoded by NDPK3 [At4g11010] or NDPK2 [At5g63310] or AT4G23900 [At4g23900]. Rhea 27690, 27691; KEGG R01857; MetaNetX MNXR96118.
- Adenosine 5-triphosphate + H+, proton + dTMP → Adenosine 5-diphosphate + dTDP in the chloroplast. ATP:dTMP phosphotransferase (EC 2.7.4.12, 2.7.4.9), no gene assigned. Rhea 13517, 13518; KEGG R02094; MetaNetX MNXR97804. Imported from aragem model, gpr from Uniprot
- Adenosine 5-triphosphate + H+, proton + Deoxyuridine → Adenosine 5-diphosphate + dUMP in the chloroplast. ATP:deoxyuridine 5'-phosphotransferase (EC 2.7.1.145, 2.7.1.21), no gene assigned. Rhea 28206, 28207; KEGG R02099; MetaNetX MNXR97817. Imported from aragem model, gpr from Uniprot
- NADPH + H+, proton + 5,10-Methylenetetrahydrofolate + dUMP → NADP+ + 5,6,7,8-Tetrahydrofolate + dTMP in the chloroplast. 5,10-methylenetetrahydrofolate,NADPH:dUMP C-methyltransferase (EC 2.1.1.148), encoded by GRMZM2G003109_T01.CDS or GRMZM2G161337_T02.CDS or GRMZM2G161337_T01.CDS or GRMZM2G161337_T03.CDS or AC206201.3_FGT004.CDS. Rhea 29043, 29044; KEGG R06613; MetaNetX MNXR188918. Evidence and GPR from Uniprot or BRENDA
- Guanosine diphosphate + 3 H+, proton + Thioredoxin → H2O, water + dGDP + Thioredoxin disulfide in the chloroplast. 2'-deoxyguanosine 5'-diphosphate:oxidized-thioredoxin 2'-oxidoreductase (EC 1.17.4.1), no gene assigned. KEGG R02019; MetaNetX MNXR146321. Evidence and GPR from Uniprot or BRENDA
- H2O, water + Guanosine triphosphate → Orthophosphate + Guanosine diphosphate + H+, proton in the chloroplast. GTP phosphohydrolase (EC 3.6.1.5, 3.6.5.1, 3.6.5.2, 3.6.5.3), encoded by OtCpg00250. Rhea 19669, 19670; KEGG R00335; MetaNetX MNXR188537. Imported from aragem model, gpr from Uniprot
- 3 H+, proton + CDP + Thioredoxin → H2O, water + dCDP + Thioredoxin disulfide in the chloroplast. 2'-deoxycytidine diphosphate:oxidized-thioredoxin 2'-oxidoreductase (EC 1.17.4.1), no gene assigned. KEGG R02024; MetaNetX MNXR146327. Evidence and GPR from Uniprot or BRENDA
- H2O, water + Cytidine 5-monophosphate → Orthophosphate + Cytidine in the chloroplast. cytidine-5'-monophosphate phosphohydrolase (EC 3.1.3.5, 3.1.3.91), encoded by GRMZM2G044819_T01.CDS or GRMZM2G044819_T02.CDS or GRMZM2G044819_T03.CDS. Rhea 29367, 29368; KEGG R00511; MetaNetX MNXR188531. Evidence and GPR from Uniprot or BRENDA
- Adenosine 5-triphosphate + Cytidine → Adenosine 5-diphosphate + Cytidine 5-monophosphate + H+, proton in the chloroplast. ATP:cytidine 5'-phosphotransferase (EC 2.7.1.213, 2.7.1.48), encoded by UKL2 [At3g27190] or UK/UPRT1 [At5g40870]. Rhea 24674, 24675; KEGG R00513; MetaNetX MNXR190860. Imported from aragem model, gpr from Uniprot
- H2O, water + H+, proton + dUTP → Diphosphate, Pyrophosphate + dUMP in the chloroplast. dUTP nucleotidohydrolase (EC 3.6.1.23), encoded by unknown gene. Rhea 10248, 10249; KEGG R02100; MetaNetX MNXR97822. Evidence and GPR from Uniprot or BRENDA
- H2O, water + H+, proton + Cytidine → Ammonia + Uridine in the chloroplast. cytidine aminohydrolase (EC 3.5.4.5), encoded by Potri.006G150600 or Potri.018G066400. Rhea 16069, 16070; KEGG R01878; MetaNetX MNXR190856. Evidence and GPR from Uniprot or BRENDA
- Adenosine 5-triphosphate + Uridine → Adenosine 5-diphosphate + H+, proton + Uridine 5-phosphate in the chloroplast. ATP:uridine 5'-phosphotransferase (EC 2.7.1.213, 2.7.1.48), encoded by UKL2 [At3g27190] or UK/UPRT1 [At5g40870]. Rhea 16825, 16826; KEGG R00964; MetaNetX MNXR188986. Imported from aragem model, gpr from Uniprot
- Formate + Uridine triphosphate + H+, proton → H2O, water + CO2, carbon dioxide + dUTP in the chloroplast. UTP:formate 2'-oxidoreductase (EC 1.1.98.6), no gene assigned. Rhea 51628, 51629; KEGG R11635; MetaNetX MNXR123408. Evidence and GPR from Uniprot or BRENDA
- H2O, water + Uridine 5-phosphate → Orthophosphate + Uridine in the chloroplast. uridine 5'-monophosphate phosphohydrolase (EC 3.1.3.5), encoded by GRMZM2G044819_T01.CDS or GRMZM2G044819_T02.CDS or GRMZM2G044819_T03.CDS. Rhea 29359, 29360; KEGG R00963; MetaNetX MNXR188529. Evidence and GPR from Uniprot or BRENDA
- Guanosine triphosphate + Uridine → Guanosine diphosphate + H+, proton + Uridine 5-phosphate in the chloroplast. GTP:uridine 5'-phosphotransferase (EC 2.7.1.48), encoded by UKL2 [At3g27190] or UK/UPRT1 [At5g40870]. Rhea 27650, 27651; KEGG R00968; MetaNetX MNXR188988. Imported from aragem model, gpr from Uniprot
- Adenosine 5-triphosphate + H+, proton + Guanosine → Adenosine 5-diphosphate + GMP in the chloroplast. ATP:guanosine 5'-phosphotransferase (EC 2.7.1.73), no gene assigned. Rhea 27710, 27711; KEGG R01228; MetaNetX MNXR188159. Evidence and GPR from Uniprot or BRENDA
- H2O, water + GMP → Orthophosphate + 2 H+, proton + Guanosine in the chloroplast. guanosine 5'-monophosphate phosphohydrolase (EC 3.1.3.5), encoded by GRMZM2G044819_T01.CDS or GRMZM2G044819_T02.CDS or GRMZM2G044819_T03.CDS. Rhea 27714, 27715; KEGG R01227; MetaNetX MNXR188143. Evidence and GPR from Uniprot or BRENDA
- H2O, water + H+, proton + Deoxycytidine → Ammonia + Deoxyuridine in the chloroplast. deoxycytidine aminohydrolase (EC 3.5.4.5), encoded by Potri.006G150600 or Potri.018G066400. Rhea 13433, 13434; KEGG R02485; MetaNetX MNXR97207. Evidence and GPR from Uniprot or BRENDA
- H2O, water + H+, proton + dCMP → Ammonia + dUMP in the chloroplast. dCMP aminohydrolase (EC 3.5.4.12), encoded by Potri.012G097800 or Potri.015G096400. Rhea 22924, 22925; KEGG R01663; MetaNetX MNXR155691. Evidence and GPR from Uniprot or BRENDA
- Adenosine 5-triphosphate + Guanosine diphosphate → Adenosine 5-diphosphate + Guanosine triphosphate in the chloroplast. ATP:GDP phosphotransferase (EC 2.7.4.6), encoded by LOC116264361 or lcl_NC_045148.1_prot_XP_031500365.1_1560 or lcl_NC_045148.1_prot_XP_031500366.1_1561. Rhea 27686, 27687; KEGG R00330; MetaNetX MNXR190718.
- Guanosine triphosphate + Cytidine → Guanosine diphosphate + Cytidine 5-monophosphate + H+, proton in the chloroplast. GTP:cytidine 5'-phosphotransferase (EC 2.7.1.48), encoded by UKL2 [At3g27190] or UK/UPRT1 [At5g40870]. Rhea 28162, 28163; KEGG R00517; MetaNetX MNXR190862. Imported from aragem model, gpr from Uniprot
- H2O, water + dCTP → Ammonia + 3 H+, proton + dUTP in the chloroplast. dCTP aminohydrolase (EC 3.5.4.13), no gene assigned. Rhea 22680, 22681; KEGG R02325; MetaNetX MNXR155694. Evidence and GPR from Uniprot or BRENDA
- Adenosine 5-triphosphate + Ammonia + Xanthosine 5'-phosphate → Diphosphate, Pyrophosphate + Adenosine 5-monophosphate + 2 H+, proton + GMP in the chloroplast. xanthosine-5'-phosphate:ammonia ligase (AMP-forming) (EC 6.3.5.2), no gene assigned. Rhea 18301, 18302; KEGG R01230; MetaNetX MNXR188147. Evidence and GPR from Uniprot or BRENDA
- Adenosine 5-triphosphate + dADP → Adenosine 5-diphosphate + dATP in the chloroplast. ATP:dADP phosphotransferase (EC 2.7.4.6), encoded by LOC116264361 or lcl_NC_045148.1_prot_XP_031500365.1_1560 or lcl_NC_045148.1_prot_XP_031500366.1_1561. Rhea 27674, 27675; KEGG R01137; MetaNetX MNXR101940.
- Adenosine 5-triphosphate + CDP → Adenosine 5-diphosphate + Cytidine triphosphate in the chloroplast. ATP:CDP phosphotransferase (EC 2.7.4.6), encoded by LOC116264361 or lcl_NC_045148.1_prot_XP_031500365.1_1560 or lcl_NC_045148.1_prot_XP_031500366.1_1561. Rhea 25237, 25238; KEGG R00570; MetaNetX MNXR188503.
- Adenosine 5-triphosphate + Uridine diphosphate → Adenosine 5-diphosphate + Uridine triphosphate in the chloroplast. ATP:UDP phosphotransferase (EC 2.7.4.6), encoded by LOC116264361 or lcl_NC_045148.1_prot_XP_031500365.1_1560 or lcl_NC_045148.1_prot_XP_031500366.1_1561. Rhea 25098, 25099; KEGG R00156; MetaNetX MNXR188501.
- Uridine diphosphate + Thioredoxin → H2O, water + dUDP + Thioredoxin disulfide in the chloroplast. 2'-deoxyuridine 5'-diphosphate:oxidized-thioredoxin 2'-oxidoreductase (EC 1.17.4.1), no gene assigned. KEGG R02018; MetaNetX MNXR146333. Evidence and GPR from Uniprot or BRENDA

Subsystem: Nucleotide metabolism